One subsystem of Generated by homology with MetaCyc database (JunGeng/Microbiota-D3), a genome-scale metabolic model of Bilophila wadsworthia ATCC 49260: 4 reactions and 5 genes.

1. transketolase;D-fructose 6-phosphate:D-glyceraldehyde-3-phosphate glycolaldehydetransferase, EC 2.2.1.1
   D-erythrose 4-phosphate + D-xylulose 5-phosphate <-> beta-D-fructofuranose 6-phosphate + D-glyceraldehyde 3-phosphate  (system)
   Genes: WCP94_RS01965 or WP_029435740.1 or WP_029436006.1
   Rhea 27629; KEGG R01830, R01067

2. transketolase;sedoheptulose-7-phosphate:D-glyceraldehyde-3-phosphate glycoaldehyde transferase, EC 2.2.1.1
   Sedoheptulose7-phosphate + D-glyceraldehyde 3-phosphate <-> ribose-5-phosphate + D-xylulose 5-phosphate  (system)
   Genes: WCP94_RS01965 or WP_029435740.1 or WP_029436006.1
   Rhea 10511; KEGG R01641

3. ribose-5-phosphate isomerase;ribose-5-phosphate isomerase A;ribose 5-phosphate isomerase, EC 5.3.1.6
   ribose-5-phosphate <-> D-ribulose 5-phosphate  (system)
   Genes: rpiB
   Rhea 14660; KEGG R01056

4. ribulose-phosphate 3-epimerase;ribulose phosphate 3-epimerase;pentose-5-phosphate 3-epimerase, EC 5.1.3.1
   D-ribulose 5-phosphate <-> D-xylulose 5-phosphate  (system)
   Genes: WP_005029476.1
   Rhea 13680; KEGG R01529

Genes: WCP94_RS01965, WP_029435740.1, WP_029436006.1, WP_005029476.1, rpiB

Subsystem: pentose phosphate pathway (non-oxidative branch)